A KEGG organism pathway
Organism: Microbacterium sp. SGAir0570 (Prokaryotes > Bacteria > Actinomycetota > Microbacterium)
The steps and any description are KEGG's general ones. This genome's genes are matched to them by orthology.

[Genes]
* C1N74_08150: ribonuclease E/G [K08300; EC 3.1.26.12]
* C1N74_09270: phosphopyruvate hydratase [K01689; EC 4.2.1.11]
* C1N74_05055: polyribonucleotide nucleotidyltransferase [K00962; EC 2.7.7.8]
* C1N74_10065: ATP-dependent RNA helicase [K05592; EC 5.6.2.7]
* recQ (C1N74_01310): DNA helicase RecQ [K03654; EC 5.6.2.4]
* C1N74_03110: recombinase RecQ [K03654; EC 5.6.2.4]
* C1N74_11485: transcription termination factor Rho [K03628]
* C1N74_05125: RNase J family beta-CASP ribonuclease [K12574; EC 3.1.-.-]
* C1N74_01825: molecular chaperone DnaK [K04043]
* groL (C1N74_10405): chaperonin GroEL [K04077; EC 5.6.1.7]
* C1N74_10675: RNA degradosome polyphosphate kinase [K00937; EC 2.7.4.1]
* ppk2 (C1N74_08905): polyphosphate kinase 2 [K22468; EC 2.7.4.34]
* C1N74_15905: CCA tRNA nucleotidyltransferase [K00974; EC 2.7.7.72, 3.1.3.-, 3.1.4.-]

This pathway is RNA degradation - Microbacterium sp. SGAir0570.
KEGG pathway mics03018
Class: Genetic Information Processing > Folding, sorting and degradation
